A KEGG organism pathway
Organism: Chromobacterium sp. HL1 (Prokaryotes > Bacteria > Betaproteobacteria > Neisseriales)
The steps and any description are KEGG's general ones. This genome's genes are matched to them by orthology.
Only part of this genome's gene assignments is listed here.

## Reactions
* Primary alcohol <=> Aldehyde. Primary alcohol + NAD+ <=> Aldehyde + NADH + H+ (R00623, EC 1.1.1.1). Catalysed by acetaldehyde dehydrogenase / alcohol dehydrogenase: adhE (AB1Z25_03410).

This pathway is Fatty acid degradation - Chromobacterium sp. HL1.
KEGG pathway chhl00071
Class: Metabolism > Lipid metabolism
